Transport, Endoplasmic Reticular in an organism or community that the file does not name
Subsystem of model_Enovogranatense_leaf (Grupo-de-Diseno-de-Productos-y-Procesos/GEMs-E.-novogranatense), a genome-scale metabolic model of an organism or community that the file does not name. It holds 4 reactions.
The model file names no subsystems; reactions are grouped by the subsystem or pathway that their identifiers have in BiGG, VMH, KEGG or MetaCyc, so a group may be only a fragment of its pathway.

- O2 [extracellular space] <-> O2 [cytosol]. O2 transport via diffusion, no gene assigned.
- O2 [d0] <-> O2 [cytosol]. O2 transport via diffusion, no gene assigned.
- O2 [m0] <-> O2 [cytosol]. O2 transport via diffusion, no gene assigned.
- O2 [compartment x0] <-> O2 [cytosol]. O2 transport via diffusion, no gene assigned.